Transport, ABC system in an organism or community that the file does not name
Subsystem of SRR9220658.asm1 (Gibbons-Lab/2021_microbiome_course_data), a genome-scale metabolic model of an organism or community that the file does not name. It holds 23 reactions and 27 genes.
The model file names no subsystems; reactions are grouped by the subsystem or pathway that their identifiers have in BiGG, VMH, KEGG or MetaCyc, so a group may be only a fragment of its pathway.

- 4-Aminobutanoate [periplasm] + ATP [cytosol] + H2O [cytosol] => 4-Aminobutanoate [cytosol] + ADP [cytosol] + H+ [cytosol] + Phosphate [cytosol]. GABA transport via ABC system  periplasm, encoded by k141_110_2 and k141_209_56 and k141_27_131.
- L-alanine-L-glutamate [periplasm] + ATP [cytosol] + H2O [cytosol] => L-alanine-L-glutamate [cytosol] + ADP [cytosol] + H+ [cytosol] + Phosphate [cytosol]. L Alaninylglutamate  LalaLglu  transport via ABC system  periplasm, encoded by k141_33_24 and k141_33_25 and k141_33_26 and k141_33_27 and k141_33_28.
- L alaninylhistidine [periplasm] + ATP [cytosol] + H2O [cytosol] => ADP [cytosol] + L alaninylhistidine [cytosol] + H+ [cytosol] + Phosphate [cytosol]. L Alaninylhistidine  Ala His  transport via ABC system  periplasm, encoded by k141_33_24 and k141_33_25 and k141_33_26 and k141_33_27 and k141_33_28.
- L alaninylleucine [periplasm] + ATP [cytosol] + H2O [cytosol] => ADP [cytosol] + L alaninylleucine [cytosol] + H+ [cytosol] + Phosphate [cytosol]. L Alaninylleucine  Ala Leu  transport via ABC system  periplasm, encoded by k141_33_24 and k141_33_25 and k141_33_26 and k141_33_27 and k141_33_28.
- L alaninylthreonine [periplasm] + ATP [cytosol] + H2O [cytosol] => ADP [cytosol] + L alaninylthreonine [cytosol] + H+ [cytosol] + Phosphate [cytosol]. L Alaninylthreonine  Ala thr  transport via ABC system  periplasm, encoded by k141_33_24 and k141_33_25 and k141_33_26 and k141_33_27 and k141_33_28.
- L alaninyltryptophan [periplasm] + ATP [cytosol] + H2O [cytosol] => ADP [cytosol] + L alaninyltryptophan [cytosol] + H+ [cytosol] + Phosphate [cytosol]. L Alaninyltryptophan  Ala Trp  transport via ABC system  periplasm, encoded by k141_33_24 and k141_33_25 and k141_33_26 and k141_33_27 and k141_33_28.
- ATP [cytosol] + L-Carnosine [periplasm] + H2O [cytosol] => ADP [cytosol] + L-Carnosine [cytosol] + H+ [cytosol] + Phosphate [cytosol]. Carnosine transport via ABC system  periplasm, encoded by k141_33_24 and k141_33_25 and k141_33_26 and k141_33_27 and k141_33_28.
- ATP [cytosol] + H2O [cytosol] + D-Ornithine [periplasm] => ADP [cytosol] + H+ [cytosol] + D-Ornithine [cytosol] + Phosphate [cytosol]. D Ornithine transport via ABC system  periplasm, encoded by k141_146_167 and k141_146_168 and k141_146_169 and k141_209_64.
- ATP [cytosol] + H2O [cytosol] + D Valine [periplasm] => ADP [cytosol] + H+ [cytosol] + Phosphate [cytosol] + D Valine [cytosol]. D valine transport via ABC system  periplasm, encoded by k141_63_100 and k141_63_94 and k141_63_97 and k141_63_98 and k141_63_99.
- ATP [cytosol] + L glycinylglutamine [periplasm] + H2O [cytosol] => ADP [cytosol] + L glycinylglutamine [cytosol] + H+ [cytosol] + Phosphate [cytosol]. L Glycinylglutamine  Gly Gln  transport via ABC system  periplasm, encoded by k141_33_24 and k141_33_25 and k141_33_26 and k141_33_27 and k141_33_28.
- ATP [cytosol] + L glycinylglutamate [periplasm] + H2O [cytosol] => ADP [cytosol] + L glycinylglutamate [cytosol] + H+ [cytosol] + Phosphate [cytosol]. L Glycinylglutamate  Gly Glu  transport via ABC system  periplasm, encoded by k141_33_24 and k141_33_25 and k141_33_26 and k141_33_27 and k141_33_28.
- ATP [cytosol] + Glycylglycine [periplasm] + H2O [cytosol] => ADP [cytosol] + Glycylglycine [cytosol] + H+ [cytosol] + Phosphate [cytosol]. L Glycinilglycine  Gly Gly  transport via ABC system  periplasm, encoded by k141_33_24 and k141_33_25 and k141_33_26 and k141_33_27 and k141_33_28.
- ATP [cytosol] + L Glycinylmethionine [periplasm] + H2O [cytosol] => ADP [cytosol] + L Glycinylmethionine [cytosol] + H+ [cytosol] + Phosphate [cytosol]. L Glycinylmethionine  Gly Met  transport via ABC system  periplasm, encoded by k141_33_24 and k141_33_25 and k141_33_26 and k141_33_27 and k141_33_28.
- ATP [cytosol] + Glycylphenylalanine [periplasm] + H2O [cytosol] => ADP [cytosol] + Glycylphenylalanine [cytosol] + H+ [cytosol] + Phosphate [cytosol]. L Glycinilphenylalanin  Gly Phe  transport via ABC system  periplasm, encoded by k141_33_24 and k141_33_25 and k141_33_26 and k141_33_27 and k141_33_28.
- ATP [cytosol] + L glycinylserine [periplasm] + H2O [cytosol] => ADP [cytosol] + L glycinylserine [cytosol] + H+ [cytosol] + Phosphate [cytosol]. L Glycinylserine  Gly Ser  transport via ABC system  periplasm, encoded by k141_33_24 and k141_33_25 and k141_33_26 and k141_33_27 and k141_33_28.
- ATP [cytosol] + H2O [cytosol] + L histidinylglycine [periplasm] => ADP [cytosol] + H+ [cytosol] + L histidinylglycine [cytosol] + Phosphate [cytosol]. L Histidinylglycine  His Gly  transport via ABC system  periplasm, encoded by k141_33_24 and k141_33_25 and k141_33_26 and k141_33_27 and k141_33_28.
- ATP [cytosol] + H2O [cytosol] + L histidinylhistidine [periplasm] => ADP [cytosol] + H+ [cytosol] + L histidinylhistidine [cytosol] + Phosphate [cytosol]. L Histidinylhistidine  His His  transport via ABC system  periplasm, encoded by k141_33_24 and k141_33_25 and k141_33_26 and k141_33_27 and k141_33_28.
- ATP [cytosol] + H2O [cytosol] + Leucylleucine [periplasm] => ADP [cytosol] + H+ [cytosol] + Leucylleucine [cytosol] + Phosphate [cytosol]. L leucylleucine  leuleu  transport via ABC system  periplasm, encoded by k141_33_24 and k141_33_25 and k141_33_26 and k141_33_27 and k141_33_28.
- ATP [cytosol] + H2O [cytosol] + Phenylacetaldehyde [periplasm] => ADP [cytosol] + H+ [cytosol] + Phenylacetaldehyde [cytosol] + Phosphate [cytosol]. Phenylacetaldehyde transport via ABC system  periplasm, encoded by k141_209_116.
- ATP [cytosol] + H2O [cytosol] + Phenethylamine [periplasm] => ADP [cytosol] + H+ [cytosol] + Phenethylamine [cytosol] + Phosphate [cytosol]. Phenyl ethylamine transport via ABC system  periplasm, encoded by k141_209_116.
- ATP [cytosol] + H2O [cytosol] + Siroheme [periplasm] => ADP [cytosol] + H+ [cytosol] + Phosphate [cytosol] + Siroheme [cytosol]. Siroheme transport via ABC system  periplasm to cytosol, encoded by k141_63_13 and k141_63_14 and k141_63_18.
- ATP [cytosol] + H2O [cytosol] + Urea [periplasm] => ADP [cytosol] + H+ [cytosol] + Phosphate [cytosol] + Urea [cytosol]. Urea transport via ABC system (periplasm), encoded by k141_63_100 and k141_63_97 and k141_63_99.
- ATP [cytosol] + H2O [cytosol] + Pentanesulfonate [periplasm] => ADP [cytosol] + H+ [cytosol] + Pentanesulfonate [cytosol] + Phosphate [cytosol]. Pentanesulfonate transport via ABC system  periplasm, encoded by (k141_161_124 and k141_161_126 and k141_161_127) or (k141_203_124 and k141_203_125 and k141_203_126).

Genes: k141_110_2, k141_209_56, k141_27_131, k141_33_24, k141_33_25, k141_33_26, k141_33_27, k141_33_28, k141_146_167, k141_146_168, k141_146_169, k141_209_64, k141_63_100, k141_63_94, k141_63_97, k141_63_98, k141_63_99, k141_209_116, k141_63_13, k141_63_14, k141_63_18, k141_161_124, k141_161_126, k141_161_127, k141_203_124, k141_203_125, k141_203_126